# Purine metabolism - Promicromonospora sp. MS192
KEGG pathway proz00230
Organism: Promicromonospora sp. MS192 (Prokaryotes > Bacteria > Actinomycetota > Promicromonospora)
Projected from a reference pathway through KEGG orthologs, so not all of it need apply to this organism.
Only part of this genome's gene assignments is listed here.
Class: Metabolism > Nucleotide metabolism

## De novo purine biosynthesis, PRPP + glutamine => IMP (module M00048, complete in this genome)
1) 5-Phospho-alpha-D-ribose 1-diphosphate + L-Glutamine => 5-Phosphoribosylamine. 5-Phosphoribosylamine + Diphosphate + L-Glutamate <=> L-Glutamine + 5-Phospho-alpha-D-ribose 1-diphosphate + H2O (R01072, EC 2.4.2.14). Catalysed by amidophosphoribosyltransferase: purF (ACO229_20370).
2) 5-Phosphoribosylamine => 5'-Phosphoribosylglycinamide. Reaction R04144.
3) 5'-Phosphoribosylglycinamide => 5'-Phosphoribosyl-N-formylglycinamide. 10-Formyltetrahydrofolate + 5'-Phosphoribosylglycinamide <=> Tetrahydrofolate + 5'-Phosphoribosyl-N-formylglycinamide (R04325, EC 2.1.2.2). Catalysed by phosphoribosylglycinamide formyltransferase 1: purN (ACO229_17880).
4) 5'-Phosphoribosyl-N-formylglycinamide => 2-(Formamido)-N1-(5'-phosphoribosyl)acetamidine. ATP + 5'-Phosphoribosyl-N-formylglycinamide + L-Glutamine + H2O <=> ADP + Orthophosphate + 2-(Formamido)-N1-(5'-phosphoribosyl)acetamidine + L-Glutamate (R04463, EC 6.3.5.3). Catalysed by phosphoribosylformylglycinamidine synthase subunit PurS: purS (ACO229_20535); phosphoribosylformylglycinamidine synthase subunit PurQ / glutaminase: purQ (ACO229_20530); phosphoribosylformylglycinamidine synthase subunit PurL: purL (ACO229_20405).
5) 2-(Formamido)-N1-(5'-phosphoribosyl)acetamidine => Aminoimidazole ribotide. ATP + 2-(Formamido)-N1-(5'-phosphoribosyl)acetamidine <=> ADP + Orthophosphate + Aminoimidazole ribotide (R04208, EC 6.3.3.1). Catalysed by phosphoribosylformylglycinamidine cyclo-ligase: purM (ACO229_20365).
6) Aminoimidazole ribotide => 5-Carboxyamino-1-(5-phospho-D-ribosyl)imidazole. Reaction R07404.
7) 5-Carboxyamino-1-(5-phospho-D-ribosyl)imidazole <=> 1-(5-Phospho-D-ribosyl)-5-amino-4-imidazolecarboxylate. Reaction R07405.
8) 1-(5-Phospho-D-ribosyl)-5-amino-4-imidazolecarboxylate <=> 1-(5'-Phosphoribosyl)-5-amino-4-(N-succinocarboxamide)-imidazole. ATP + 1-(5-Phospho-D-ribosyl)-5-amino-4-imidazolecarboxylate + L-Aspartate <=> ADP + Orthophosphate + 1-(5'-Phosphoribosyl)-5-amino-4-(N-succinocarboxamide)-imidazole (R04591, EC 6.3.2.6). Catalysed by phosphoribosylaminoimidazole-succinocarboxamide synthase: ACO229_03510.
9) 1-(5'-Phosphoribosyl)-5-amino-4-(N-succinocarboxamide)-imidazole <=> 1-(5'-Phosphoribosyl)-5-amino-4-imidazolecarboxamide. 1-(5'-Phosphoribosyl)-5-amino-4-(N-succinocarboxamide)-imidazole <=> Fumarate + 1-(5'-Phosphoribosyl)-5-amino-4-imidazolecarboxamide (R04559, EC 4.3.2.2). Catalysed by adenylosuccinate lyase: purB (ACO229_22615).
10) 1-(5'-Phosphoribosyl)-5-amino-4-imidazolecarboxamide => 1-(5'-Phosphoribosyl)-5-formamido-4-imidazolecarboxamide. 10-Formyltetrahydrofolate + 1-(5'-Phosphoribosyl)-5-amino-4-imidazolecarboxamide <=> Tetrahydrofolate + 1-(5'-Phosphoribosyl)-5-formamido-4-imidazolecarboxamide (R04560, EC 2.1.2.3). Catalysed by phosphoribosylaminoimidazolecarboxamide formyltransferase / IMP cyclohydrolase: purH (ACO229_17860).
11) 1-(5'-Phosphoribosyl)-5-formamido-4-imidazolecarboxamide <=> IMP. IMP + H2O <=> 1-(5'-Phosphoribosyl)-5-formamido-4-imidazolecarboxamide (R01127, EC 3.5.4.10). Catalysed by phosphoribosylaminoimidazolecarboxamide formyltransferase / IMP cyclohydrolase: purH.

## Adenine ribonucleotide biosynthesis, IMP => ADP,ATP (module M00049, complete in this genome)
1) IMP => N6-(1,2-Dicarboxyethyl)-AMP. Reaction R01135.
2) N6-(1,2-Dicarboxyethyl)-AMP => AMP. N6-(1,2-Dicarboxyethyl)-AMP <=> Fumarate + AMP (R01083, EC 4.3.2.2). Catalysed by adenylosuccinate lyase: purB.
3) AMP <=> ADP. Reaction R00127 or R00333.
4) ADP <=> ATP. ATP + NDP <=> ADP + Nucleoside triphosphate (R00331, EC 2.7.4.6). Catalysed by nucleoside-diphosphate kinase: ndk (ACO229_13295).

## Deoxyribonucleotide biosynthesis, ADP/GDP/CDP/UDP => dATP/dGTP/dCTP/dUTP (module M00053, partly present)
1) ADP => dADP. dADP + Thioredoxin disulfide + H2O <=> Thioredoxin + ADP (R02017, EC 1.17.4.1). Catalysed by ribonucleoside-diphosphate reductase alpha chain: nrdE (ACO229_26330).
2) dADP <=> dATP. ATP + dADP <=> ADP + dATP (R01137, EC 2.7.4.6). Catalysed by nucleoside-diphosphate kinase: ndk.
3) New starting compound: GDP => dGDP. dGDP + Thioredoxin disulfide + H2O <=> GDP + Thioredoxin (R02019, EC 1.17.4.1). Catalysed by ribonucleoside-diphosphate reductase alpha chain: nrdE.
4) dGDP <=> dGTP. ATP + dGDP <=> ADP + dGTP (R01857, EC 2.7.4.6). Catalysed by nucleoside-diphosphate kinase: ndk.
5) New starting compound: CDP => dCDP. dCDP + Thioredoxin disulfide + H2O <=> Thioredoxin + CDP (R02024, EC 1.17.4.1). Catalysed by ribonucleoside-diphosphate reductase alpha chain: nrdE.
6) dCDP => dCTP. ATP + dCDP <=> ADP + dCTP (R02326, EC 2.7.4.6). Catalysed by nucleoside-diphosphate kinase: ndk.
7) New starting compound: UDP => dUDP. dUDP + Thioredoxin disulfide + H2O <=> Thioredoxin + UDP (R02018, EC 1.17.4.1). Catalysed by ribonucleoside-diphosphate reductase alpha chain: nrdE.
8) dUDP => dUTP. ATP + dUDP <=> ADP + dUTP (R02331, EC 2.7.4.6). Catalysed by nucleoside-diphosphate kinase: ndk.

## Further reactions
  Adenosine => Inosine. Adenosine + H2O <=> Inosine + Ammonia (R01560, EC 3.5.4.4). Catalysed by purine-nucleoside/S-methyl-5'-thioadenosine phosphorylase / adenosine deaminase: pgeF (ACO229_12280).
  Inosine <=> Hypoxanthine. Inosine + Orthophosphate <=> Hypoxanthine + alpha-D-Ribose 1-phosphate (R01863, EC 2.4.2.1). Catalysed by purine-nucleoside/S-methyl-5'-thioadenosine phosphorylase / adenosine deaminase: pgeF.
  Urate => 5-Hydroxyisourate. Urate + Oxygen + H2O <=> 5-Hydroxyisourate + Hydrogen peroxide (R02106, EC 1.7.3.3). Catalysed by urate oxidase: pucL (ACO229_01785).
  (S)-Allantoin <=> Allantoate. (S)-Allantoin + H2O <=> Allantoate (R02425, EC 3.5.2.5). Catalysed by allantoinase: allB (ACO229_01790).
  GDP <=> GTP. ATP + GDP <=> ADP + GTP (R00330, EC 2.7.4.6). Catalysed by nucleoside-diphosphate kinase: ndk.
  Guanosine <=> Guanine. Guanosine + Orthophosphate <=> Guanine + alpha-D-Ribose 1-phosphate (R02147, EC 2.4.2.1). Catalysed by purine-nucleoside/S-methyl-5'-thioadenosine phosphorylase / adenosine deaminase: pgeF.
  D-Ribose 5-phosphate => 5-Phospho-alpha-D-ribose 1-diphosphate. ATP + D-Ribose 5-phosphate <=> AMP + 5-Phospho-alpha-D-ribose 1-diphosphate (R01049, EC 2.7.6.1). Catalysed by ribose-phosphate pyrophosphokinase: ACO229_25105.
  Hypoxanthine => IMP. IMP + Diphosphate <=> Hypoxanthine + 5-Phospho-alpha-D-ribose 1-diphosphate (R01132, EC 2.4.2.8). Catalysed by hypoxanthine phosphoribosyltransferase: hpt (ACO229_23930).
  Adenosine <=> Adenine. Adenosine + Orthophosphate <=> Adenine + alpha-D-Ribose 1-phosphate (R01561, EC 2.4.2.1). Catalysed by purine-nucleoside/S-methyl-5'-thioadenosine phosphorylase / adenosine deaminase: pgeF.
  Xanthine => Xanthosine 5'-phosphate. Xanthosine 5'-phosphate + Diphosphate <=> Xanthine + 5-Phospho-alpha-D-ribose 1-diphosphate (R02142, EC 2.4.2.8). Catalysed by hypoxanthine phosphoribosyltransferase: hpt.
  GMP => IMP. IMP + Ammonia + NADP+ <=> GMP + NADPH + H+ (R01134, EC 1.7.1.7). Catalysed by GMP reductase: ACO229_04730.
  Guanine => GMP. GMP + Diphosphate <=> Guanine + 5-Phospho-alpha-D-ribose 1-diphosphate (R01229, EC 2.4.2.8). Catalysed by hypoxanthine phosphoribosyltransferase: hpt.
  dGTP => dGMP. dGTP + H2O <=> dGMP + Diphosphate (R01855, EC 3.6.1.-). Catalysed by XTP/dITP diphosphohydrolase: rdgB (ACO229_15680).
  N6-Succino-2-amino-2'-deoxyadenylate => dZMP. N6-Succino-2-amino-2'-deoxyadenylate <=> dZMP + Fumarate (R12851, EC 4.3.2.2). Catalysed by adenylosuccinate lyase: purB.
  dZDP => dZTP. dZDP + ATP <=> dZTP + ADP (R12853, EC 2.7.4.6). Catalysed by nucleoside-diphosphate kinase: ndk.
  IDP <=> ITP. ATP + IDP <=> ADP + ITP (R00722, EC 2.7.4.6). Catalysed by nucleoside-diphosphate kinase: ndk.
  ITP => IMP. ITP + H2O <=> IMP + Diphosphate (R00720, EC 3.6.1.66). Catalysed by XTP/dITP diphosphohydrolase: rdgB.
  alpha-D-Ribose 1-phosphate <=> D-Ribose 5-phosphate (R01057, EC 5.4.2.2). Catalysed by phosphoglucomutase: pgm (ACO229_22575).
  XTP => Xanthosine 5'-phosphate. XTP + H2O <=> Xanthosine 5'-phosphate + Diphosphate (R02720, EC 3.6.1.66). Catalysed by XTP/dITP diphosphohydrolase: rdgB.
  dIDP <=> dITP. ATP + dIDP <=> ADP + dITP (R03530, EC 2.7.4.6). Catalysed by nucleoside-diphosphate kinase: ndk.
  dITP => 2'-Deoxyinosine 5'-phosphate. dITP + H2O <=> 2'-Deoxyinosine 5'-phosphate + Diphosphate (R03531, EC 3.6.1.66). Catalysed by XTP/dITP diphosphohydrolase: rdgB.
  Sulfate => Adenylyl sulfate. ATP + Sulfate <=> Diphosphate + Adenylyl sulfate (R00529, EC 2.7.7.4). Catalysed by bifunctional enzyme CysN/CysC: cysN (ACO229_25890); sulfate adenylyltransferase subunit 2: cysD (ACO229_25885).
  Adenylyl sulfate => 3'-Phosphoadenylyl sulfate. ATP + Adenylyl sulfate <=> ADP + 3'-Phosphoadenylyl sulfate (R00509, EC 2.7.1.25). Catalysed by bifunctional enzyme CysN/CysC: cysN.

## Modules complete in this genome
  De novo purine biosynthesis, PRPP + glutamine => IMP (M00048)
  Adenine ribonucleotide biosynthesis, IMP => ADP,ATP (M00049)
  PRPP biosynthesis, ribose-5P => PRPP (M00005)
